CA2 (SystemsBioinformatics/pub-data): Murein Biosynthesis
Organism: an organism or community that the file does not name
12 reactions and 8 genes.
The model file names no subsystems; reactions are grouped by the subsystem or pathway that their identifiers have in BiGG, VMH, KEGG or MetaCyc, so a group may be only a fragment of its pathway.

reaction | equation | compartment | EC | gene rule | PMID
R_MDDCP5pp: Murein D,D-carboxypeptidase (murein5p3p) (periplasm) | H2O + Two linked disacharide pentapeptide and tripeptide murein units (uncrosslinked, middle of chain) -> D-Alanine + Two linked disacharide tetrapeptide and tripeptide murein units (uncrosslinked, middle of chain) | periplasm | 3.4.16.4 | BP0102 or BP1051 | -
R_MPTG: Murein polymerizing transglycosylase | 2 Undecaprenyl-diphospho-N-acetylmuramoyl-(N-acetylglucosamine)-L-ala-D-glu-meso-2,6-diaminopimeloyl-D-ala-D-ala [cytosol] -> 2 H+ [cytosol] + 2 Undecaprenyl diphosphate [cytosol] + Two linked disacharide pentapeptide murein units (uncrosslinked, middle of chain) [periplasm] | several | - | BP2754 or BP2771 or BP3655 or (BP2754 and BP2771) or (BP2771 and BP3655) | -
R_MCTP1App: Murein crosslinking transpeptidase 1A:(A2pm->D-ala) (periplasm) | Two linked disacharide pentapeptide murein units (uncrosslinked, middle of chain) -> D-Alanine + Two disacharide linked murein units, pentapeptide crosslinked tetrapeptide (A2pm->D-ala) (middle of chain) | periplasm | - | BP0377 or BP3028 or BP3655 | -
R_MDDCP1pp: Murein D,D-carboxypeptidase (murein5px4p) (periplasm) | H2O + Two disacharide linked murein units, pentapeptide crosslinked tetrapeptide (A2pm->D-ala) (middle of chain) -> D-Alanine + Two disacharide linked murein units, tetrapeptide corsslinked tetrapeptide (A2pm->D-ala) (middle of chain) | periplasm | 3.4.16.4 | BP0102 or BP1051 | -
R_MLDCP1App: Murein L,D-carboxypeptidase (murein5px4p) (periplasm) | H2O + Two disacharide linked murein units, pentapeptide crosslinked tetrapeptide (A2pm->D-ala) (middle of chain) -> D-Alanyl-D-alanine + Two disacharide linked murein units, tripeptide crosslinked tetrapeptide (A2pm->D-ala) (middle of chain) | periplasm | 3.4.17.13 | - | -
R_MCTP1Bpp: Murein crosslinking transpeptidase 1B:(A2pm->A2pm) (periplasm) | Two linked disacharide pentapeptide murein units (uncrosslinked, middle of chain) -> D-Alanyl-D-alanine + Two disacharide linked murein units, pentapeptide corsslinked tripeptide (A2pm->A2pm) (middle of chain) | periplasm | - | BP3655 | -
R_MLDCP3App: Murein L,D-carboxypeptidase (murein5px3p) (periplasm) | H2O + Two disacharide linked murein units, pentapeptide corsslinked tripeptide (A2pm->A2pm) (middle of chain) -> D-Alanyl-D-alanine + Two disacharide linked murein units, tripeptide crosslinked tripeptide (A2pm->A2pm) (middle of chain) | periplasm | 3.4.17.13 | - | -
R_MDDCP3pp: Murein D,D-carboxypeptidase (murein5p5p) (periplasm) | H2O + Two linked disacharide pentapeptide murein units (uncrosslinked, middle of chain) -> D-Alanine + Two linked disacharide pentapeptide and tetrapeptide murein units (uncrosslinked, middle of chain) | periplasm | 3.4.16.4 | BP0102 or BP1051 | -
R_MDDCP4pp: Murein D,D-carboxypeptidase (murein5p4p) (periplasm) | H2O + Two linked disacharide pentapeptide and tetrapeptide murein units (uncrosslinked, middle of chain) -> D-Alanine + Two linked disacharide tetrapeptide murein units (uncrosslinked, middle of chain) | periplasm | 3.4.16.4 | BP0102 or BP1051 | -
R_MPTG2: Murein polymerizing transglycosylase 2 (three linked units) | Undecaprenyl-diphospho-N-acetylmuramoyl-(N-acetylglucosamine)-L-ala-D-glu-meso-2,6-diaminopimeloyl-D-ala-D-ala [cytosol] + Two linked disacharide pentapeptide murein units (uncrosslinked, middle of chain) [periplasm] -> H+ [cytosol] + Undecaprenyl diphosphate [cytosol] + Three linked disacharide pentapeptide murein units (uncrosslinked, middle of chain) [periplasm] | several | - | BP0326 or BP2754 or BP2771 or BP3655 or (BP2754 and BP2771) or (BP2771 and BP3655) | -
R_MCTP2App: Murein crosslinking transpeptidase 1A:(A2pm->D-ala) (periplasm) | Three linked disacharide pentapeptide murein units (uncrosslinked, middle of chain) -> 2 D-Alanine + Three disacharide linked murein units (pentapeptide crosslinked tetrapeptide (A2pm->D-ala) tetrapeptide corsslinked tetrapeptide (A2pm->D-ala)) (middle of chain) | periplasm | - | BP0377 or BP3028 or BP3655 | -
R_MDDCP2pp: Murein D,D-carboxypeptidase (murein5px4px4p) (periplasm) | H2O + Three disacharide linked murein units (pentapeptide crosslinked tetrapeptide (A2pm->D-ala) tetrapeptide corsslinked tetrapeptide (A2pm->D-ala)) (middle of chain) -> D-Alanine + Three disacharide linked murein units (tetrapeptide crosslinked tetrapeptide (A2pm->D-ala) & tetrapeptide corsslinked tetrapeptide (A2pm->D-ala)) (middle of chain) | periplasm | 3.4.16.4 | BP0102 or BP1051 | -